1717.381 (emmamglass/ProbioticsAndWomensHealth): Fructose and mannose metabolism
Organism: Corynebacterium diphtheriae
10 reactions and 14 genes.
The model file names no subsystems; reactions are grouped by the subsystem or pathway that their identifiers have in BiGG, VMH, KEGG or MetaCyc, so a group may be only a fragment of its pathway.
Identifiers like cdh:CDB402_0599 are KEGG genes, often of other species, which seem to stand in for this genome's matching genes.

- D-Mannose1-phosphate <-> D-mannose-6-phosphate in the cytosol. D-Mannose 6-phosphate 1,6-phosphomutase (EC 5.4.2.8), encoded by cdh:CDB402_0599 or cds:CDC7B_0221.
- D-mannose-6-phosphate <-> 6-O-phosphonato-beta-D-fructofuranose in the cytosol. D-mannose-6-phosphate aldose-ketose-isomerase (EC 5.3.1.8), encoded by cdi:DIP0689 or ace:Acel_0467.
- PPi + 6-O-phosphonato-beta-D-fructofuranose <-> Phosphate + H+ + 1,6-di-O-phosphonato-beta-D-fructofuranose in the cytosol. Diphosphate:Beta-D-Fructose-6-Phosphate 1-Phosphotransferase (EC 2.7.1.90), encoded by cdz:CD31A_1097.
- D-Allose 6-phosphate <-> Allulose 6-phosphate in the cytosol. D-Allose-6-Phosphate Aldose-Ketose-Isomerase (EC 5.3.1.-), encoded by cdi:DIP1796.
- D-Mannitol + Protein N-pros-phosphohistidine <-> 1-O-phosphonato-D-mannitol + Protein histidine in the cytosol. Protein-N(pai)-phosphohistidine:sugar N(pai)-phosphotransferase (EC 2.7.1.69), encoded by dat:HRM2_08670.
- D-Fructose + Protein N-pros-phosphohistidine <-> D-fructose-1-phosphate + Protein histidine in the cytosol. Protein-N(pai)-phosphohistidine:sugar N(pai)-phosphotransferase (EC 2.7.1.69), encoded by cpg:CP316_06395 or caqu:CAQU_07395 or cus:CulFRC11_1317.
- ATP + D-fructose-1-phosphate <-> D-fructose-1,6-bisphosphate + ADP + H+ in the cytosol. Fructose-1-Phosphate Kinase (EC 2.7.1.56), encoded by cdp:CD241_1377.
- D-fructose-1-phosphate <-> D-Glyceraldehyde + Glycerone-phosphate in the cytosol. D-Fructose 1-phosphate D-glyceraldehyde-3-phosphate-lyase (EC 4.1.2.13), encoded by cdh:CDB402_1948.
- Levan + H2O <-> D-Fructose in the cytosol. beta-D-Fructan fructohydrolase (EC 3.2.1.80), encoded by marf:CJ739_2575.
- GTP + D-Mannose1-phosphate -> PPi + GDP-mannose in the cytosol. Mannose-1-Phosphate Guanylyltransferase (EC 2.7.7.13), encoded by cdi:DIP0682.